# Cationic antimicrobial peptide (CAMP) resistance - Acinetobacter baumannii BJAB07104
KEGG pathway abj01503
Organism: Acinetobacter baumannii BJAB07104 (Prokaryotes > Bacteria > other Gammaproteobacteria > Acinetobacter)
The steps and any description are KEGG's general ones. This genome's genes are matched to them by orthology.
Class: Human Diseases > Drug resistance: antimicrobial

Cationic antimicrobial peptides (CAMPs) play an important role in host defense against microbial infection and are key components of the innate immune response. These are found among all classes of life ranging from prokaryotes to humans. In addition to the natural peptides, thousands of synthetic variants have been produced. CAMPs weaken the integrity of the bacterial inner and outer membranes and subsequently kill bacterial cells. On the other hand, bacteria have developed a number of mechanisms against CAMPs. These resistance mechanisms include decreased affinity to CAMPs by substitution of anionic cell surface constituents with cationic molecules; biosynthesis and crosslinking of cell envelope components; external trapping mechanisms that bind or neutralize the CAMPs by direct secretion of proteins, or the release of CAMPs binding molecules from the host cell surface; membrane efflux pumps; and production of peptidases.

## Interactions and regulation (reference wiring, genes placed by orthology)
- BJAB07104_03070 [acrA]/BJAB07104_03149 [acrA] binds BJAB07104_02995 [acrB]/BJAB07104_03071 [acrB]/BJAB07104_03150 [acrB].
- The complex of BJAB07104_03070 [acrA]/BJAB07104_03149 [acrA] + BJAB07104_02995 [acrB]/BJAB07104_03071 [acrB]/BJAB07104_03150 [acrB] binds BJAB07104_00321 [tolC]/BJAB07104_02952 [tolC].
- BJAB07104_01654 [lpxA] activates KDO2-lipid A.

## Genes
- BJAB07104_01209: putative membrane-associated, metal-dependent hydrolase [K03760; EC 2.7.8.43]
- BJAB07104_03087: putative membrane-associated, metal-dependent hydrolase [K03760; EC 2.7.8.43]
- BJAB07104_02890: Trypsin-like serine protease, typically periplasmic, containing C-terminal PDZ domain [K04771; EC 3.4.21.107]
- BJAB07104_00073: Thiol-disulfide isomerase and thioredoxins [K03673; EC 1.8.4.15]
- BJAB07104_00051: Peptidyl-prolyl cis-trans isomerase (rotamase) - cyclophilin family [K03767; EC 5.2.1.8]
- BJAB07104_03070: Membrane-fusion protein [K03585]
- BJAB07104_03149: Membrane-fusion protein [K03585]
- BJAB07104_02995: Cation/multidrug efflux pump [K18138]
- BJAB07104_03071: Cation/multidrug efflux pump [K18138]
- BJAB07104_03150: Cation/multidrug efflux pump [K18138]
- BJAB07104_00321: Outer membrane protein [K12340]
- BJAB07104_02952: Outer membrane protein [K12340]
- BJAB07104_01654: Acyl-[acyl carrier protein]--UDP-N-acetylglucosamine O-acyltransferase [K00677; EC 2.3.1.129]
